# Metabolic pathways - Zygosaccharomyces rouxii (part 4 of 8)
KEGG pathway zro01100
Organism: Zygosaccharomyces rouxii (Eukaryotes > Fungi > Ascomycetes > Saccharomycetes)
Projected from a reference pathway through KEGG orthologs, so not all of it need apply to this organism.

[Phosphatidylcholine (PC) biosynthesis, choline => PC (module M00090, complete in this genome)]
3) CDP-choline <=> Phosphatidylcholine. CDP-choline + 1,2-Diacyl-sn-glycerol <=> CMP + Phosphatidylcholine (R01321, EC 2.7.8.2). Catalysed by diacylglycerol cholinephosphotransferase: ZYRO0G06226g.

[Phosphatidylcholine (PC) biosynthesis, PE => PC (module M00091, complete in this genome)]
1) Phosphatidylethanolamine <=> Phosphatidyl-N-methylethanolamine. S-Adenosyl-L-methionine + Phosphatidylethanolamine <=> S-Adenosyl-L-homocysteine + Phosphatidyl-N-methylethanolamine (R02056, EC 2.1.1.17). Catalysed by phosphatidylethanolamine/phosphatidyl-N-methylethanolamine N-methyltransferase: ZYRO0G02222g; phosphatidylethanolamine N-methyltransferase: ZYRO0G07260g.
2) Phosphatidyl-N-methylethanolamine <=> Phosphatidyl-N-dimethylethanolamine. S-Adenosyl-L-methionine + Phosphatidyl-N-methylethanolamine <=> S-Adenosyl-L-homocysteine + Phosphatidyl-N-dimethylethanolamine (R03424, EC 2.1.1.71). Catalysed by phosphatidylethanolamine/phosphatidyl-N-methylethanolamine N-methyltransferase: ZYRO0G02222g.
3) Phosphatidyl-N-dimethylethanolamine <=> Phosphatidylcholine. S-Adenosyl-L-methionine + Phosphatidyl-N-dimethylethanolamine <=> S-Adenosyl-L-homocysteine + Phosphatidylcholine (R01320, EC 2.1.1.71). Catalysed by phosphatidylethanolamine/phosphatidyl-N-methylethanolamine N-methyltransferase: ZYRO0G02222g.

[Phosphatidylethanolamine (PE) biosynthesis, PA => PS => PE (module M00093, complete in this genome)]
1) Phosphatidate <=> CDP-diacylglycerol. CTP + Phosphatidate <=> Diphosphate + CDP-diacylglycerol (R01799, EC 2.7.7.41). Catalysed by phosphatidate cytidylyltransferase: ZYRO0A03872g.
2) CDP-diacylglycerol <=> Phosphatidylserine. CDP-diacylglycerol + L-Serine <=> CMP + Phosphatidylserine (R01800, EC 2.7.8.8). Catalysed by CDP-diacylglycerol---serine O-phosphatidyltransferase: ZYRO0C05962g.
3) Phosphatidylserine <=> Phosphatidylethanolamine. Phosphatidylserine <=> Phosphatidylethanolamine + CO2 (R02055, EC 4.1.1.65). Catalysed by phosphatidylserine decarboxylase: ZYRO0F01760g, ZYRO0G04950g.

[Arginine biosynthesis, ornithine => arginine (module M00844, complete in this genome)]
1) Carbamoyl phosphate + L-Ornithine <=> L-Citrulline. Carbamoyl phosphate + L-Ornithine <=> Orthophosphate + L-Citrulline (R01398, EC 2.1.3.3). Catalysed by ornithine carbamoyltransferase: ZYRO0G15092g.
2) L-Citrulline + L-Aspartate <=> N-(L-Arginino)succinate. ATP + L-Citrulline + L-Aspartate <=> AMP + Diphosphate + N-(L-Arginino)succinate (R01954, EC 6.3.4.5). Catalysed by argininosuccinate synthase: ZYRO0A05368g.
3) N-(L-Arginino)succinate <=> L-Arginine + Fumarate. N-(L-Arginino)succinate <=> Fumarate + L-Arginine (R01086, EC 4.3.2.1). Catalysed by argininosuccinate lyase: ZYRO0G00748g.

[Glycogen biosynthesis, glucose-1P => glycogen/starch (module M00854, complete in this genome)]
1) D-Glucose 1-phosphate <=> UDP-glucose. Reaction R00289 (ZYRO0E05654g), as in step 3 of module M00549.
2) UDP-glucose <=> Amylose. UDP-glucose + Amylose <=> UDP + Amylose (R00292, EC 2.4.1.11). Catalysed by glycogen synthase: ZYRO0E05566g; glycogenin: ZYRO0D03080g.
3) From the substrate of step 1: D-Glucose 1-phosphate <=> ADP-glucose. Reaction R00948. No gene is listed for this step.
4) ADP-glucose <=> Amylose. Reaction R02421. No gene is listed for this step.
5) Amylose <=> Starch (R02110, EC 2.4.1.18). Catalysed by 1,4-alpha-glucan branching enzyme: ZYRO0E03828g.

[GDP-Man biosynthesis, Man => GDP-Man (module M01015, complete in this genome)]
1) D-Mannose <=> D-Mannose 6-phosphate. ATP + D-Mannose <=> ADP + D-Mannose 6-phosphate (R01326, EC 2.7.1.1). Catalysed by hexokinase: ZYRO0B14520g, ZYRO0E09878g, ZYRO0F17864g.
2) D-Mannose 6-phosphate <=> D-Mannose 1-phosphate (R01818, EC 5.4.2.8). Catalysed by phosphomannomutase: ZYRO0F02420g.
3) D-Mannose 1-phosphate <=> GDP-mannose. GTP + D-Mannose 1-phosphate <=> Diphosphate + GDP-mannose (R00885, EC 2.7.7.13). Catalysed by mannose-1-phosphate guanylyltransferase: ZYRO0B07150g.

[Polyamine biosynthesis, arginine => ornithine => putrescine (module M00134, complete in this genome)]
1) L-Arginine <=> L-Ornithine. L-Arginine + H2O <=> L-Ornithine + Urea (R00551, EC 3.5.3.1). Catalysed by arginase: ZYRO0F10604g.
2) L-Ornithine <=> Putrescine. L-Ornithine <=> Putrescine + CO2 (R00670, EC 4.1.1.17). Catalysed by ornithine decarboxylase: ZYRO0B13112g.

[Cysteine biosynthesis, homocysteine + serine => cysteine (module M00338, complete in this genome)]
1) L-Serine + L-Homocysteine <=> L-Cystathionine. L-Serine + L-Homocysteine <=> L-Cystathionine + H2O (R01290, EC 4.2.1.22). Catalysed by cystathionine beta-synthase: ZYRO0G07128g.
2) L-Cystathionine <=> L-Cysteine. L-Cystathionine + H2O <=> L-Cysteine + Ammonia + 2-Oxobutanoate (R01001, EC 4.4.1.1). Catalysed by cystathionine gamma-lyase: ZYRO0D05742g.

[Sphingosine degradation (module M00100, complete in this genome)]
1) Sphingosine <=> Sphingosine 1-phosphate. Sphingosine + ATP <=> Sphingosine 1-phosphate + ADP (R01926, EC 2.7.1.91). Catalysed by sphingosine kinase: ZYRO0C07084g.
2) Sphingosine 1-phosphate <=> Ethanolamine phosphate. Sphingosine 1-phosphate <=> Ethanolamine phosphate + Hexadecenal (R06516, EC 4.1.2.27). Catalysed by sphinganine-1-phosphate aldolase: ZYRO0G16918g.

[Glycogen degradation, glycogen => glucose-6P (module M00855, complete in this genome)]
1) Starch <=> D-Glucose 1-phosphate. Starch + Orthophosphate <=> Amylose + D-Glucose 1-phosphate (R02111, EC 2.4.1.1). Catalysed by glycogen phosphorylase: ZYRO0C06050g; glycogen debranching enzyme: ZYRO0D00946g.
2) D-Glucose 1-phosphate <=> D-Glucose 6-phosphate (R08639, EC 5.4.2.2). Catalysed by phosphoglucomutase: ZYRO0G02508g, ZYRO0G14190g.

[Lipoic acid biosynthesis, eukaryotes, octanoyl-ACP => dihydrolipoyl-H (module M00882, complete in this genome)]
1) Octanoyl-[acp] <=> [Glycine cleavage system H]-N6-octanoyl-L-lysine. Octanoyl-[acp] + Glycine cleavage system H <=> [Glycine cleavage system H]-N6-octanoyl-L-lysine + Acyl-carrier protein (R12428, EC 2.3.1.181). Catalysed by lipoyl(octanoyl) transferase 2: ZYRO0C04488g.
2) [Glycine cleavage system H]-N6-octanoyl-L-lysine <=> Dihydrolipoylprotein. [Glycine cleavage system H]-N6-octanoyl-L-lysine + [Fe-S] cluster scaffold protein carrying a [4Fe-4S]2+ cluster + 2 S-Adenosyl-L-methionine + 2 Reduced [2Fe-2S] ferredoxin + 8 H+ <=> Dihydrolipoylprotein + [Fe-S] cluster scaffold protein + 2 Hydrogen sulfide + 4 Fe2+ + 2 L-Methionine + 2 5'-Deoxyadenosine + 2 Oxidized [2Fe-2S] ferredoxin (R12424, EC 2.8.1.8). Catalysed by lipoyl synthase: ZYRO0F10758g.

[Lipoic acid biosynthesis, octanoyl-CoA => dihydrolipoyl-E2 (module M00884, complete in this genome)]
1) Octanoyl-CoA <=> [Lipoyl-carrier protein E2]-N6-octanoyl-L-lysine. Octanoyl-CoA + Lipoyl-carrier protein E2 <=> [Lipoyl-carrier protein E2]-N6-octanoyl-L-lysine + CoA (R12431, EC 2.3.1.-). Catalysed by octanoyl-CoA:protein transferase: ZYRO0B08932g.
2) [Lipoyl-carrier protein E2]-N6-octanoyl-L-lysine <=> Enzyme N6-(dihydrolipoyl)lysine. [Lipoyl-carrier protein E2]-N6-octanoyl-L-lysine + [Fe-S] cluster scaffold protein carrying a [4Fe-4S]2+ cluster + 2 S-Adenosyl-L-methionine + 2 Reduced [2Fe-2S] ferredoxin + 8 H+ <=> Enzyme N6-(dihydrolipoyl)lysine + [Fe-S] cluster scaffold protein + 2 Hydrogen sulfide + 4 Fe2+ + 2 L-Methionine + 2 5'-Deoxyadenosine + 2 Oxidized [2Fe-2S] ferredoxin (R12423, EC 2.8.1.8). Catalysed by lipoyl synthase: ZYRO0F10758g.

[beta-Oxidation (module M00087, partly present)]
1) Palmitoyl-CoA <=> trans-Hexadec-2-enoyl-CoA. Palmitoyl-CoA + FAD <=> trans-Hexadec-2-enoyl-CoA + FADH2 (R01279, EC 1.3.3.6). Catalysed by acyl-CoA oxidase: ZYRO0E08338g.
2) trans-Hexadec-2-enoyl-CoA <=> (S)-3-Hydroxyhexadecanoyl-CoA. Reaction R04738. No gene is listed for this step.
3) (S)-3-Hydroxyhexadecanoyl-CoA <=> 3-Oxopalmitoyl-CoA. Reaction R04737. No gene is listed for this step.
4) 3-Oxopalmitoyl-CoA <=> Tetradecanoyl-CoA + Acetyl-CoA. Tetradecanoyl-CoA + Acetyl-CoA <=> CoA + 3-Oxopalmitoyl-CoA (R03991, EC 2.3.1.16). Catalysed by acetyl-CoA acyltransferase 1: ZYRO0B16676g.
5) Tetradecanoyl-CoA <=> trans-Tetradec-2-enoyl-CoA. Tetradecanoyl-CoA + FAD <=> trans-Tetradec-2-enoyl-CoA + FADH2 (R03990, EC 1.3.3.6). Catalysed by acyl-CoA oxidase: ZYRO0E08338g.
6) trans-Tetradec-2-enoyl-CoA <=> (S)-3-Hydroxytetradecanoyl-CoA. Reaction R04740. No gene is listed for this step.
7) (S)-3-Hydroxytetradecanoyl-CoA <=> 3-Oxotetradecanoyl-CoA. Reaction R04739. No gene is listed for this step.
8) 3-Oxotetradecanoyl-CoA <=> Lauroyl-CoA + Acetyl-CoA. Lauroyl-CoA + Acetyl-CoA <=> CoA + 3-Oxotetradecanoyl-CoA (R03858, EC 2.3.1.16). Catalysed by acetyl-CoA acyltransferase 1: ZYRO0B16676g.
9) Lauroyl-CoA <=> 2-trans-Dodecenoyl-CoA. Lauroyl-CoA + FAD <=> 2-trans-Dodecenoyl-CoA + FADH2 (R03857, EC 1.3.3.6). Catalysed by acyl-CoA oxidase: ZYRO0E08338g.
10) 2-trans-Dodecenoyl-CoA <=> (S)-3-Hydroxydodecanoyl-CoA. Reaction R04170. No gene is listed for this step.
11) (S)-3-Hydroxydodecanoyl-CoA <=> 3-Oxododecanoyl-CoA. Reaction R04741. No gene is listed for this step.
12) 3-Oxododecanoyl-CoA <=> Decanoyl-CoA + Acetyl-CoA. Decanoyl-CoA + Acetyl-CoA <=> CoA + 3-Oxododecanoyl-CoA (R04742, EC 2.3.1.16). Catalysed by acetyl-CoA acyltransferase 1: ZYRO0B16676g.
13) Decanoyl-CoA <=> trans-Dec-2-enoyl-CoA. Decanoyl-CoA + FAD <=> trans-Dec-2-enoyl-CoA + FADH2 (R04754, EC 1.3.3.6). Catalysed by acyl-CoA oxidase: ZYRO0E08338g.
14) trans-Dec-2-enoyl-CoA <=> (S)-Hydroxydecanoyl-CoA. Reaction R04744. No gene is listed for this step.
15) (S)-Hydroxydecanoyl-CoA <=> 3-Oxodecanoyl-CoA. Reaction R04743. No gene is listed for this step.
16) 3-Oxodecanoyl-CoA <=> Octanoyl-CoA + Acetyl-CoA. Octanoyl-CoA + Acetyl-CoA <=> CoA + 3-Oxodecanoyl-CoA (R03778, EC 2.3.1.16). Catalysed by acetyl-CoA acyltransferase 1: ZYRO0B16676g.
17) Octanoyl-CoA <=> trans-Oct-2-enoyl-CoA. Octanoyl-CoA + FAD <=> trans-Oct-2-enoyl-CoA + FADH2 (R03777, EC 1.3.3.6). Catalysed by acyl-CoA oxidase: ZYRO0E08338g.
18) trans-Oct-2-enoyl-CoA <=> (S)-3-Hydroxyoctanoyl-CoA. Reaction R04746. No gene is listed for this step.
19) (S)-3-Hydroxyoctanoyl-CoA <=> 3-Oxooctanoyl-CoA. Reaction R04745. No gene is listed for this step.
20) 3-Oxooctanoyl-CoA <=> Hexanoyl-CoA + Acetyl-CoA. Hexanoyl-CoA + Acetyl-CoA <=> CoA + 3-Oxooctanoyl-CoA (R04747, EC 2.3.1.16). Catalysed by acetyl-CoA acyltransferase 1: ZYRO0B16676g.
21) Hexanoyl-CoA <=> trans-Hex-2-enoyl-CoA. Hexanoyl-CoA + FAD <=> trans-Hex-2-enoyl-CoA + FADH2 (R04751, EC 1.3.3.6). Catalysed by acyl-CoA oxidase: ZYRO0E08338g.
22) trans-Hex-2-enoyl-CoA <=> (S)-Hydroxyhexanoyl-CoA. Reaction R04749. No gene is listed for this step.
23) (S)-Hydroxyhexanoyl-CoA <=> 3-Oxohexanoyl-CoA. Reaction R04748. No gene is listed for this step.
24) 3-Oxohexanoyl-CoA <=> Butanoyl-CoA + Acetyl-CoA. Acetyl-CoA + Butanoyl-CoA <=> CoA + 3-Oxohexanoyl-CoA (R01177, EC 2.3.1.16, 2.3.1.9). Catalysed by acetyl-CoA C-acetyltransferase: ZYRO0A02728g; acetyl-CoA acyltransferase 1: ZYRO0B16676g.
25) Butanoyl-CoA <=> Crotonoyl-CoA. Butanoyl-CoA + FAD <=> FADH2 + Crotonoyl-CoA (R01175, EC 1.3.3.6). Catalysed by acyl-CoA oxidase: ZYRO0E08338g.
26) Crotonoyl-CoA <=> (S)-3-Hydroxybutanoyl-CoA. Reaction R03026. No gene is listed for this step.
27) (S)-3-Hydroxybutanoyl-CoA <=> Acetoacetyl-CoA. Reaction R01975. No gene is listed for this step.
28) Acetoacetyl-CoA <=> Acetyl-CoA. Reaction R00238 (ZYRO0A02728g, ZYRO0B16676g), as in step 1 of module M00095.

[Tetrahydrofolate biosynthesis, GTP => THF (module M00126, partly present)]
1) GTP <=> Formamidopyrimidine nucleoside triphosphate. GTP + H2O <=> Formamidopyrimidine nucleoside triphosphate (R00428, EC 3.5.4.16). Catalysed by GTP cyclohydrolase IA: ZYRO0D07480g.
2) Formamidopyrimidine nucleoside triphosphate <=> 2,5-Diaminopyrimidine nucleoside triphosphate. Formamidopyrimidine nucleoside triphosphate + H2O <=> 2,5-Diaminopyrimidine nucleoside triphosphate + Formate (R05046, EC 3.5.4.16). Catalysed by GTP cyclohydrolase IA: ZYRO0D07480g.
3) 2,5-Diaminopyrimidine nucleoside triphosphate <=> 2,5-Diamino-6-(5'-triphosphoryl-3',4'-trihydroxy-2'-oxopentyl)-amino-4-oxopyrimidine (R05048, EC 3.5.4.16). Catalysed by GTP cyclohydrolase IA: ZYRO0D07480g.
4) 2,5-Diamino-6-(5'-triphosphoryl-3',4'-trihydroxy-2'-oxopentyl)-amino-4-oxopyrimidine <=> 7,8-Dihydroneopterin 3'-triphosphate. 7,8-Dihydroneopterin 3'-triphosphate + H2O <=> 2,5-Diamino-6-(5'-triphosphoryl-3',4'-trihydroxy-2'-oxopentyl)-amino-4-oxopyrimidine (R04639, EC 3.5.4.16). Catalysed by GTP cyclohydrolase IA: ZYRO0D07480g.
5) 7,8-Dihydroneopterin 3'-triphosphate <=> Dihydroneopterin phosphate. Reaction R04638. No gene is listed for this step.
6) Dihydroneopterin phosphate <=> 7,8-Dihydroneopterin. Reaction R04621. No gene is listed for this step.
  Alternative to steps 5-6: 7,8-Dihydroneopterin 3'-triphosphate <=> 7,8-Dihydroneopterin. 7,8-Dihydroneopterin 3'-triphosphate + 3 H2O <=> 7,8-Dihydroneopterin + 3 Orthophosphate (R04620, EC 3.1.3.1). Catalysed by alkaline phosphatase: ZYRO0F08514g.
7) 7,8-Dihydroneopterin <=> 6-(Hydroxymethyl)-7,8-dihydropterin. 7,8-Dihydroneopterin <=> Glycolaldehyde + 6-(Hydroxymethyl)-7,8-dihydropterin (R03504, EC 4.1.2.25). Catalysed by dihydroneopterin aldolase / 2-amino-4-hydroxy-6-hydroxymethyldihydropteridine diphosphokinase / dihydropteroate synthase: ZYRO0F16170g.
8) 6-(Hydroxymethyl)-7,8-dihydropterin <=> 6-Hydroxymethyl-7,8-dihydropterin diphosphate. ATP + 6-(Hydroxymethyl)-7,8-dihydropterin <=> AMP + 6-Hydroxymethyl-7,8-dihydropterin diphosphate (R03503, EC 2.7.6.3). Catalysed by dihydroneopterin aldolase / 2-amino-4-hydroxy-6-hydroxymethyldihydropteridine diphosphokinase / dihydropteroate synthase: ZYRO0F16170g.
9) From the product of step 7: 6-(Hydroxymethyl)-7,8-dihydropterin <=> Dihydropteroate. 6-(Hydroxymethyl)-7,8-dihydropterin + 4-Aminobenzoate <=> Dihydropteroate + H2O (R03066, EC 2.5.1.15). Catalysed by dihydroneopterin aldolase / 2-amino-4-hydroxy-6-hydroxymethyldihydropteridine diphosphokinase / dihydropteroate synthase: ZYRO0F16170g.
10) From the product of step 8: 6-Hydroxymethyl-7,8-dihydropterin diphosphate <=> Dihydropteroate. 6-Hydroxymethyl-7,8-dihydropterin diphosphate + 4-Aminobenzoate <=> Diphosphate + Dihydropteroate (R03067, EC 2.5.1.15). Catalysed by dihydroneopterin aldolase / 2-amino-4-hydroxy-6-hydroxymethyldihydropteridine diphosphokinase / dihydropteroate synthase: ZYRO0F16170g.
11) Dihydropteroate <=> Dihydrofolate. ATP + Dihydropteroate + L-Glutamate <=> ADP + Orthophosphate + Dihydrofolate (R02237, EC 6.3.2.12, 6.3.2.17). Catalysed by folylpolyglutamate synthase: ZYRO0F07216g; dihydrofolate synthase: ZYRO0G20064g.
12) Dihydrofolate <=> Tetrahydrofolate. Tetrahydrofolate + NAD+ <=> Dihydrofolate + NADH + H+ (R00936, EC 1.5.1.3). Catalysed by dihydrofolate reductase: ZYRO0F06930g. Alternatively: Tetrahydrofolate + NADP+ <=> Dihydrofolate + NADPH + H+ (R00939, EC 1.5.1.3). Catalysed by dihydrofolate reductase: ZYRO0F06930g.

[GPI-anchor biosynthesis, core oligosaccharide (module M00065, partly present)]
1) 1-Phosphatidyl-D-myo-inositol <=> (GlcNAc)1 (Ino-P)1. UDP-N-acetyl-D-glucosamine + 1-Phosphatidyl-D-myo-inositol <=> UDP + G00143 (R05916, EC 2.4.1.198). Catalysed by phosphatidylinositol N-acetylglucosaminyltransferase subunit A: ZYRO0F11836g; phosphatidylinositol N-acetylglucosaminyltransferase subunit C: ZYRO0A13002g; phosphatidylinositol N-acetylglucosaminyltransferase subunit Q: ZYRO0A10252g; phosphatidylinositol N-acetylglucosaminyltransferase subunit P: ZYRO0D13046g.
2) (GlcNAc)1 (Ino-P)1 <=> (GlcN)1 (Ino-P)1. G00143 + H2O <=> G00144 + Acetate (R05917, EC 3.5.1.89). Catalysed by N-acetylglucosaminylphosphatidylinositol deacetylase: ZYRO0G14300g.
3) (GlcN)1 (Ino-P)1 <=> (GlcN)1 (Ino(acyl)-P)1. G00144 + Palmitoyl-CoA <=> G00145 + CoA (R05918, EC 2.3.-.-). Catalysed by glucosaminylphosphatidylinositol acyltransferase: ZYRO0G15202g.
4) (GlcN)1 (Ino(acyl)-P)1 <=> (GlcN)1 (Ino(acyl)-P)1 (Man)1. Dolichyl phosphate D-mannose + G00145 <=> Dolichyl phosphate + G00146 (R05919, EC 2.4.1.-). Catalysed by GPI mannosyltransferase 1 subunit M: ZYRO0G11836g; GPI mannosyltransferase 1 subunit X: ZYRO0F18282g.
5) (GlcN)1 (Ino(acyl)-P)1 (Man)1 <=> (GlcN)1 (Ino(acyl)-P)1 (Man)2. G00146 + Dolichyl phosphate D-mannose <=> G13128 + Dolichyl phosphate (R12350, EC 2.4.1.-). Catalysed by GPI mannosyltransferase 2: ZYRO0A04642g; GPI mannosyltransferase 2 subunit PGA1: ZYRO0G05544g.
6) (GlcN)1 (Ino(acyl)-P)1 (Man)2 <=> (GlcN)1 (Ino(acyl)-P)1 (Man)2 (EtN)1 (P)1. G13128 + Phosphatidylethanolamine <=> G00148 + 1,2-Diacyl-sn-glycerol (R12351, EC 2.7.-.-). Catalysed by GPI ethanolamine phosphate transferase 1: ZYRO0G18458g.
7) (GlcN)1 (Ino(acyl)-P)1 (Man)2 (EtN)1 (P)1 <=> (GlcN)1 (Ino(acyl)-P)1 (Man)3 (EtN)1 (P)1. Dolichyl phosphate D-mannose + G00148 <=> Dolichyl phosphate + G00149 (R05922, EC 2.4.1.-). Catalysed by GPI mannosyltransferase 3: ZYRO0A07128g.
8) (GlcN)1 (Ino(acyl)-P)1 (Man)3 (EtN)1 (P)1 <=> (GlcN)1 (Ino(acyl)-P)1 (Man)3 (EtN)2 (P)2. Phosphatidylethanolamine + G00149 <=> 1,2-Diacyl-sn-glycerol + G13044 (R08107, EC 2.7.-.-). Catalysed by GPI ethanolamine phosphate transferase 2/3 subunit F: ZYRO0C13838g; GPI ethanolamine phosphate transferase 3 subunit O: ZYRO0B01034g.
9) (GlcN)1 (Ino(acyl)-P)1 (Man)3 (EtN)2 (P)2 <=> (GlcN)1 (Ino(acyl)-P)1 (Man)3 (EtN)3 (P)3. Phosphatidylethanolamine + G13044 <=> 1,2-Diacyl-sn-glycerol + G13152 (R12702, EC 2.7.-.-). Catalysed by GPI ethanolamine phosphate transferase 2/3 subunit F: ZYRO0C13838g; ethanolamine phosphate transferase 2 subunit G: ZYRO0G20724g.

[Photorespiration (module M00532, partly present)]
1) D-Ribulose 1,5-bisphosphate <=> 2-Phosphoglycolate + 3-Phospho-D-glycerate. Reaction R03140. No gene is listed for this step.
2) 2-Phosphoglycolate <=> Glycolate. Reaction R01334. No gene is listed for this step.
3) Glycolate + Oxygen <=> Glyoxylate + Hydrogen peroxide. Reaction R00475. No gene is listed for this step.
4) Hydrogen peroxide => Oxygen. 2 Hydrogen peroxide <=> Oxygen + 2 H2O (R00009, EC 1.11.1.6). Catalysed by catalase: ZYRO0B16764g, ZYRO0C17820g, ZYRO0E10318g, ZYRO0F08426g, ZYRO0G22462g.
5) From the product of step 3: Glyoxylate + L-Glutamate <=> 2-Oxoglutarate + Glycine. Glycine + 2-Oxoglutarate <=> Glyoxylate + L-Glutamate (R00372, EC 2.6.1.44). Catalysed by alanine-glyoxylate transaminase / serine-glyoxylate transaminase / serine-pyruvate transaminase: ZYRO0F03124g.
  Alternative to step 5: Glyoxylate <=> Glycine. L-Alanine + Glyoxylate <=> Pyruvate + Glycine (R00369, EC 2.6.1.44). Catalysed by alanine-glyoxylate transaminase / serine-glyoxylate transaminase / serine-pyruvate transaminase: ZYRO0F03124g.
6) Glycine <=> L-Serine. Reaction R00945 (ZYRO0B09130g, ZYRO0F03146g), as in step 1 of module M00141.
7) L-Serine + Glyoxylate <=> Hydroxypyruvate + Glycine (R00588, EC 2.6.1.45). Catalysed by alanine-glyoxylate transaminase / serine-glyoxylate transaminase / serine-pyruvate transaminase: ZYRO0F03124g.
8) Hydroxypyruvate <=> D-Glycerate. D-Glycerate + NAD+ <=> Hydroxypyruvate + NADH + H+ (R01388, EC 1.1.1.26). Catalysed by glyoxylate reductase: ZYRO0F16874g.
9) D-Glycerate <=> 3-Phospho-D-glycerate. ATP + D-Glycerate <=> ADP + 3-Phospho-D-glycerate (R01514, EC 2.7.1.31). Catalysed by D-glycerate 3-kinase: ZYRO0G11506g.
10) From the product of step 7: Glycine <=> Ammonia. Reaction R01221 (ZYRO0E08206g, ZYRO0F03542g, ZYRO0A03542g, ZYRO0C00902g), as in step 4 of module M00621.

[Siroheme biosynthesis, glutamyl-tRNA => siroheme (module M00846, partly present)]
1) L-Glutamyl-tRNA(Glu) <=> (S)-4-Amino-5-oxopentanoate. Reaction R04109. No gene is listed for this step.
2) (S)-4-Amino-5-oxopentanoate <=> 5-Aminolevulinate. Reaction R02272. No gene is listed for this step.
3) 5-Aminolevulinate <=> Porphobilinogen. Reaction R00036 (ZYRO0G07106g), as in step 2 of module M00868.
4) Porphobilinogen <=> Hydroxymethylbilane. Reaction R00084 (ZYRO0A10098g), as in step 3 of module M00868.
5) Hydroxymethylbilane <=> Uroporphyrinogen III. Reaction R03165 (ZYRO0A06138g), as in step 4 of module M00868.
6) Uroporphyrinogen III <=> Precorrin 2. 2 S-Adenosyl-L-methionine + Uroporphyrinogen III <=> 2 S-Adenosyl-L-homocysteine + Precorrin 2 (R03194, EC 2.1.1.107). Catalysed by uroporphyrin-III C-methyltransferase: ZYRO0B15774g.
7) Precorrin 2 <=> Sirohydrochlorin. Precorrin 2 + NAD+ <=> Sirohydrochlorin + NADH + H+ (R03947, EC 1.3.1.76). Catalysed by precorrin-2 dehydrogenase / sirohydrochlorin ferrochelatase: ZYRO0C05038g.
8) Sirohydrochlorin <=> Siroheme. Siroheme + 2 H+ <=> Fe2+ + Sirohydrochlorin (R02864, EC 4.99.1.4). Catalysed by precorrin-2 dehydrogenase / sirohydrochlorin ferrochelatase: ZYRO0C05038g.

[Heme biosynthesis, bacteria, glutamyl-tRNA => coproporphyrin III => heme (module M00926, partly present)]
1) L-Glutamyl-tRNA(Glu) <=> (S)-4-Amino-5-oxopentanoate. Reaction R04109. No gene is listed for this step.
2) (S)-4-Amino-5-oxopentanoate <=> 5-Aminolevulinate. Reaction R02272. No gene is listed for this step.
3) 5-Aminolevulinate <=> Porphobilinogen. Reaction R00036 (ZYRO0G07106g), as in step 2 of module M00868.
4) Porphobilinogen <=> Hydroxymethylbilane. Reaction R00084 (ZYRO0A10098g), as in step 3 of module M00868.
5) Hydroxymethylbilane <=> Uroporphyrinogen III. Reaction R03165 (ZYRO0A06138g), as in step 4 of module M00868.
6) Uroporphyrinogen III <=> Coproporphyrinogen III. Reaction R03197 (ZYRO0G12518g), as in step 5 of module M00868.
7) Coproporphyrinogen III <=> Coproporphyrin III. Coproporphyrinogen III + 3 Oxygen <=> Coproporphyrin III + 3 Hydrogen peroxide (R04178, EC 1.3.3.15). Catalysed by protoporphyrinogen/coproporphyrinogen III oxidase: ZYRO0D15202g.
8) Coproporphyrin III <=> Fe-coproporphyrin III. Fe-coproporphyrin III + 2 H+ <=> Coproporphyrin III + Fe2+ (R11329, EC 4.99.1.9). Catalysed by protoporphyrin/coproporphyrin ferrochelatase: ZYRO0D14234g.
9) Fe-coproporphyrin III <=> Heme. Reaction R11522. No gene is listed for this step.

[Purine degradation, xanthine => urea (module M00546, partly present)]
1) Xanthine <=> Urate. Reaction R02103 or R02107. No gene is listed for this step.
2) Urate <=> 5-Hydroxyisourate. Urate + Oxygen + H2O <=> 5-Hydroxyisourate + Hydrogen peroxide (R02106, EC 1.7.3.3). Catalysed by urate oxidase: ZYRO0G09482g.
3) 5-Hydroxyisourate <=> 5-Hydroxy-2-oxo-4-ureido-2,5-dihydro-1H-imidazole-5-carboxylate. 5-Hydroxyisourate + H2O <=> 5-Hydroxy-2-oxo-4-ureido-2,5-dihydro-1H-imidazole-5-carboxylate (R06601, EC 3.5.2.17). Catalysed by 5-hydroxyisourate hydrolase: ZYRO0B11308g.
4) 5-Hydroxy-2-oxo-4-ureido-2,5-dihydro-1H-imidazole-5-carboxylate <=> (S)-Allantoin. Reaction R06604. No gene is listed for this step.
5) (S)-Allantoin <=> Allantoate. (S)-Allantoin + H2O <=> Allantoate (R02425, EC 3.5.2.5). Catalysed by allantoinase: ZYRO0A05104g.
6) Allantoate <=> Urea. Allantoate + H2O <=> (S)-Ureidoglycolate + Urea (R02422, EC 3.5.3.4). Catalysed by allantoicase: ZYRO0B14960g.

[beta-Oxidation, peroxisome, VLCFA (module M00861, partly present)]
1) (6Z,9Z,12Z,15Z,18Z,21Z)-Tetracosahexaenoyl-CoA => (2E,6Z,9Z,12Z,15Z,18Z,21Z)-Tetracosaheptaenoyl-CoA. (6Z,9Z,12Z,15Z,18Z,21Z)-Tetracosahexaenoyl-CoA + Oxygen <=> (2E,6Z,9Z,12Z,15Z,18Z,21Z)-Tetracosaheptaenoyl-CoA + Hydrogen peroxide (R07934, EC 1.3.3.6). Catalysed by acyl-CoA oxidase: ZYRO0E08338g.
2) (2E,6Z,9Z,12Z,15Z,18Z,21Z)-Tetracosaheptaenoyl-CoA => (3R,6Z,9Z,12Z,15Z,18Z,21Z)-3-Hydroxytetracosahexaenoyl-CoA. Reaction R07935. No gene is listed for this step.
3) (3R,6Z,9Z,12Z,15Z,18Z,21Z)-3-Hydroxytetracosahexaenoyl-CoA => (6Z,9Z,12Z,15Z,18Z,21Z)-3-Oxotetracosahexaenoyl-CoA. Reaction R07936. No gene is listed for this step.
4) (6Z,9Z,12Z,15Z,18Z,21Z)-3-Oxotetracosahexaenoyl-CoA => (4Z,7Z,10Z,13Z,16Z,19Z)-Docosahexaenoyl-CoA. (4Z,7Z,10Z,13Z,16Z,19Z)-Docosahexaenoyl-CoA + Acetyl-CoA <=> CoA + (6Z,9Z,12Z,15Z,18Z,21Z)-3-Oxotetracosahexaenoyl-CoA (R07937, EC 2.3.1.16). Catalysed by acetyl-CoA acyltransferase 1: ZYRO0B16676g.
5) New starting compound: (6Z,9Z,12Z,15Z,18Z)-Tetracosapentaenoyl-CoA => (2E,6Z,9Z,12Z,15Z,18Z)-Tetracosahexaenoyl-CoA. (6Z,9Z,12Z,15Z,18Z)-Tetracosapentaenoyl-CoA + Oxygen <=> (2E,6Z,9Z,12Z,15Z,18Z)-Tetracosahexaenoyl-CoA + Hydrogen peroxide (R07950, EC 1.3.3.6). Catalysed by acyl-CoA oxidase: ZYRO0E08338g.
6) (2E,6Z,9Z,12Z,15Z,18Z)-Tetracosahexaenoyl-CoA => (3R,6Z,9Z,12Z,15Z,18Z)-3-Hydroxytetracosapentaenoyl-CoA. Reaction R07951. No gene is listed for this step.
7) (3R,6Z,9Z,12Z,15Z,18Z)-3-Hydroxytetracosapentaenoyl-CoA => (6Z,9Z,12Z,15Z,18Z)-3-Oxotetracosapentaenoyl-CoA. Reaction R07952. No gene is listed for this step.
8) (6Z,9Z,12Z,15Z,18Z)-3-Oxotetracosapentaenoyl-CoA => (4Z,7Z,10Z,13Z,16Z)-Docosapentaenoyl-CoA. (4Z,7Z,10Z,13Z,16Z)-Docosapentaenoyl-CoA + Acetyl-CoA <=> CoA + (6Z,9Z,12Z,15Z,18Z)-3-Oxotetracosapentaenoyl-CoA (R07953, EC 2.3.1.16). Catalysed by acetyl-CoA acyltransferase 1: ZYRO0B16676g.

[Malonate semialdehyde pathway, propanoyl-CoA => acetyl-CoA (module M00013, partly present)]
1) Propanoyl-CoA <=> Propenoyl-CoA. Propanoyl-CoA + Oxygen <=> Propenoyl-CoA + Hydrogen peroxide (R12356, EC 1.3.3.6). Catalysed by acyl-CoA oxidase: ZYRO0E08338g.
2) Propenoyl-CoA <=> 3-Hydroxypropionyl-CoA. 3-Hydroxypropionyl-CoA <=> Propenoyl-CoA + H2O (R03045, EC 4.2.1.-). Catalysed by multifunctional beta-oxidation protein: ZYRO0B01716g.
3) 3-Hydroxypropionyl-CoA <=> 3-Hydroxypropanoate. 3-Hydroxypropanoate + CoA <=> 3-Hydroxypropionyl-CoA + H2O (R03158, EC 3.1.2.4). Catalysed by 3-hydroxyisobutyryl-CoA hydrolase: ZYRO0F01254g.
4) 3-Hydroxypropanoate <=> 3-Oxopropanoate. Reaction R01608. No gene is listed for this step.
5) 3-Oxopropanoate <=> Acetyl-CoA. Reaction R00705 or R00706. No gene is listed for this step.

[Biotin biosynthesis, pimeloyl-ACP/CoA => biotin (module M00123, partly present)]
1) Pimeloyl-[acyl-carrier protein] <=> 8-Amino-7-oxononanoate. Reaction R10124. No gene is listed for this step.
2) New starting compound: Pimeloyl-CoA <=> 8-Amino-7-oxononanoate. Reaction R03210. No gene is listed for this step.
3) 8-Amino-7-oxononanoate <=> 7,8-Diaminononanoate. S-Adenosyl-L-methionine + 8-Amino-7-oxononanoate <=> S-Adenosyl-4-methylthio-2-oxobutanoate + 7,8-Diaminononanoate (R03231, EC 2.6.1.62). Catalysed by adenosylmethionine---8-amino-7-oxononanoate aminotransferase: ZYRO0A13992g, ZYRO0C00110g, ZYRO0E00198g.
4) 7,8-Diaminononanoate <=> Dethiobiotin. ATP + 7,8-Diaminononanoate + CO2 <=> ADP + Orthophosphate + Dethiobiotin (R03182, EC 6.3.3.3). Catalysed by dethiobiotin synthetase: ZYRO0A13970g, ZYRO0C00132g, ZYRO0E00220g.
5) Dethiobiotin <=> Biotin. Dethiobiotin + Sulfur donor + 2 S-Adenosyl-L-methionine + 2 e- + 2 H+ <=> Biotin + 2 L-Methionine + 2 5'-Deoxyadenosine (R01078, EC 2.8.1.6). Catalysed by biotin synthase: ZYRO0D02288g.

[Triacylglycerol biosynthesis (module M00089, partly present)]
1) sn-Glycerol 3-phosphate <=> 1-Acyl-sn-glycerol 3-phosphate. sn-Glycerol 3-phosphate + Acyl-CoA <=> 1-Acyl-sn-glycerol 3-phosphate + CoA (R00851, EC 2.3.1.15). Catalysed by glycerol-3-phosphate O-acyltransferase / dihydroxyacetone phosphate acyltransferase: ZYRO0B15708g, ZYRO0G09834g.
2) 1-Acyl-sn-glycerol 3-phosphate <=> Phosphatidate. Phosphatidate + CoA <=> 1-Acyl-sn-glycerol 3-phosphate + Acyl-CoA (R02241, EC 2.3.1.51). Catalysed by lysophosphatidate acyltransferase: ZYRO0B07326g; lysophospholipid acyltransferase: ZYRO0D14212g; TAG lipase / steryl ester hydrolase / phospholipase A2 / LPA acyltransferase: ZYRO0G14520g; 1-acylglycerol-3-phosphate O-acyltransferase: ZYRO0B04334g.
3) Phosphatidate <=> 1,2-Diacyl-sn-glycerol. Phosphatidate + H2O <=> 1,2-Diacyl-sn-glycerol + Orthophosphate (R02239, EC 3.1.3.4). Catalysed by phosphatidate phosphatase LPIN: ZYRO0A07370g.
4) 1,2-Diacyl-sn-glycerol <=> Triacylglycerol. Reaction R02251. No gene is listed for this step.

[GPI-anchor remodeling (module M00983, partly present)]
1) C22970 <=> C22971. C22970 + H2O <=> C22971 + Hexadecanoic acid (R13398, EC 3.-.-.-). Catalysed by GPI inositol-deacylase: ZYRO0F03322g.
2) C22971 <=> C22963. C22971 + H2O <=> C22963 + Ethanolamine phosphate (R13399, EC 3.1.-.-). Catalysed by ethanolamine phosphate phosphodiesterase: ZYRO0C03960g, ZYRO0D16368g.
3) C22963 <=> C22964. C22963 + H2O <=> C22964 + Unsaturated fatty acid (R13394, EC 3.1.1.-). Catalysed by post-GPI attachment to proteins factor 3: ZYRO0F16940g.
4) C22964 <=> C22965. Reaction R13396. No gene is listed for this step.

[Inositol phosphate metabolism, PI=> PIP2 => Ins(1,4,5)P3 => Ins(1,3,4,5)P4 (module M00130, partly present)]
1) 1-Phosphatidyl-D-myo-inositol <=> 1-Phosphatidyl-1D-myo-inositol 4-phosphate. ATP + 1-Phosphatidyl-D-myo-inositol <=> ADP + 1-Phosphatidyl-1D-myo-inositol 4-phosphate (R03361, EC 2.7.1.67). Catalysed by phosphatidylinositol 4-kinase A: ZYRO0G19888g; phosphatidylinositol 4-kinase type 2: ZYRO0F01958g; phosphatidylinositol 4-kinase B: ZYRO0F16610g.
2) 1-Phosphatidyl-1D-myo-inositol 4-phosphate <=> 1-Phosphatidyl-D-myo-inositol 4,5-bisphosphate. ATP + 1-Phosphatidyl-1D-myo-inositol 4-phosphate <=> ADP + 1-Phosphatidyl-D-myo-inositol 4,5-bisphosphate (R03469, EC 2.7.1.68). Catalysed by 1-phosphatidylinositol-4-phosphate 5-kinase: ZYRO0C04730g.
3) 1-Phosphatidyl-D-myo-inositol 4,5-bisphosphate <=> D-myo-Inositol 1,4,5-trisphosphate. Reaction R03435. No gene is listed for this step.
4) D-myo-Inositol 1,4,5-trisphosphate <=> 1D-myo-Inositol 1,3,4,5-tetrakisphosphate. Reaction R03433. No gene is listed for this step.
